One subsystem of AGORA2 Escherichia coli BCE032 MS 12, a genome-scale metabolic model of Escherichia coli BCE032 MS 12, version 2.01: 3 reactions and 2 genes.

- 6,7-dihydrobiopterin + H+ + NADH → NAD+ + 5,6,7,8-tetrahydrobiopterin in the cytosol. 6, 7-Dihydropteridine Reductase (EC 1.5.1.34), encoded by ECBCE032MS12_RS02925.
- GTP + H2O → 7,8-dihydroneopterin 3-triphosphate(4-) + Formate + H+ in the cytosol. GTP Cyclohydrolase I (EC 3.5.4.16), encoded by 1116117.3.2318_1.peg.
- 6,7-dihydrobiopterin + H+ + NADPH → NADP+ + 5,6,7,8-tetrahydrobiopterin in the cytosol. NADPH:6, 7-Dihydropteridine Oxidoreductase Ec:1.5.1.34, encoded by ECBCE032MS12_RS02925.

Subsystem: Tetrahydrobiopterin metabolism